One subsystem of L_lactis_3A (DriesClose/Validation-PaRMMoSaHN), a genome-scale metabolic model of an organism or community that the file does not name: 9 reactions and 4 genes.

reaction | equation | compartment | EC | gene rule | PMID
AMP:diphosphate phospho-D-ribosyltransferase | PRPP + Adenine → PPi + H+ + AMP | cytosol | 2.4.2.7 | EABAIN_00100 or EABAIN_03250 or EABAIN_07840 | -
IMP:diphosphate phospho-D-ribosyltransferase | PRPP + HYXN → PPi + H+ + IMP | cytosol | 2.4.2.8 | EABAIN_00100 or EABAIN_07840 | -
GMP:diphosphate 5-phospho-alpha-D-ribosyltransferase | PRPP + Guanine → PPi + H+ + GMP | cytosol | 2.4.2.7 | EABAIN_00100 or EABAIN_03250 or EABAIN_06105 or EABAIN_07840 | -
XMP:pyrophosphate phosphoribosyltransferase | PRPP + XAN → PPi + H+ + XMP | cytosol | 2.4.2.22 | EABAIN_00100 or EABAIN_06105 or EABAIN_07840 | -
1-(5'-Phosphoribosyl)-5-amino-4-imidazolecarboxamide:pyrophosphate phosphoribosyltransferase | PRPP + 5-Amino-4-imidazolecarboxyamide → PPi + H+ + AICAR | cytosol | 2.4.2.7 | EABAIN_03250 | -
adenine phosphoribosyltransferase | PPi + H+ + AICAR ⇌ PRPP + C04051 | cytosol | 2.4.2.7 | EABAIN_03250 | -
6-thioinosine 5'-monophosphate:diphosphate phospho-D-ribosyltransferase | PRPP + Mercaptopurine ⇌ PPi + 6-Thioinosine 5'-monophosphate | cytosol | 2.4.2.8 | EABAIN_00100 or EABAIN_07840 | -
6-methylthiopurine 5'-monophosphate ribonucleotide:diphosphate phospho-D-ribosyltransferase | PRPP + 6-Methylmercaptopurine → PPi + 6-Methylthioinosine-5'-monophosphate | cytosol | 2.4.2.8 | EABAIN_00100 or EABAIN_07840 | -
6-thioguanosine monophosphate:diphosphate phospho-D-ribosyltransferase | PRPP + Thioguanine ⇌ PPi + 6-Thioguanosine monophosphate | cytosol | 2.4.2.8 | EABAIN_00100 or EABAIN_07840 | -

Genes: EABAIN_00100, EABAIN_03250, EABAIN_07840, EABAIN_06105

Subsystem: adenine salvage